Lactobacillus sp. ASF360 (Tjmoutinho/Lactobacillus): Ubiquinone and other terpenoid-quinone biosynthesis
Organism: Lactobacillus sp. ASF360
6 reactions.
The model file names no subsystems; reactions are grouped by the subsystem or pathway that their identifiers have in BiGG, VMH, KEGG or MetaCyc, so a group may be only a fragment of its pathway.

1. rxn03397_c, EC 2.1.1.201
   S-Adenosyl-L-methionine + 2-Octaprenyl-6-methoxy-1,4-benzoquinone => S-Adenosyl-homocysteine + H+ + 2-Octaprenyl-3-methyl-6-methoxy-1,4-benzoquinone  (cytosol)

2. 2-Octaprenyl-3-methyl-6-methoxy-1,4-benzoquinone ,NADPH2:oxygen oxidoreductase (rxn04139_c), EC 1.14.13.-
   NADPH + O2 + H+ + 2-Octaprenyl-3-methyl-6-methoxy-1,4-benzoquinone => H2O + NADP + 2-Octaprenyl-3-methyl-5-hydroxy-6-methoxy-1,4-benzoquinone  (cytosol)

3. 3-demethylubiquinone-9 3-o-methyltransferase (rxn11946_c), EC 2.1.1.64
   S-Adenosyl-L-methionine + 2-Octaprenyl-3-methyl-5-hydroxy-6-methoxy-1,4-benzoquinone => S-Adenosyl-homocysteine + H+ + Ubiquinone-8  (cytosol)

4. all-trans-octaprenyl-diphosphate:4-hydroxybenzoate 3-octaprenyltransferase (rxn03893_c), EC 2.5.1.-, 2.5.1.39
   4-Hydroxybenzoate + Farnesylfarnesylgeraniol => PPi + H+ + 3-Octaprenyl-4-hydroxybenzoate  (cytosol)

5. 3-octaprenyl-4-hydroxybenzoate carboxy-lyase (rxn03393_c), EC 4.1.1.-
   H+ + 3-Octaprenyl-4-hydroxybenzoate => CO2 + 2-Octaprenylphenol  (cytosol)

6. S-adenosyl-L-methionine:3-(all-trans-octaprenyl)benzene-1,2-diol 2-O-methyltransferase (rxn03395_c), EC 2.1.1.222
   S-Adenosyl-L-methionine + 2-Octaprenyl-6-hydroxyphenol => S-Adenosyl-homocysteine + H+ + 2-Octaprenyl-6-methoxyphenol  (cytosol)